One subsystem of L_lactis_NZ9000 (DriesClose/Validation-PaRMMoSaHN), a genome-scale metabolic model of an organism or community that the file does not name: 5 reactions and 3 genes.

reaction | equation | compartment | EC | gene rule | PMID
L-proline:NAD+ 2-oxidoreductase | 2 H+ + NADH + 1-Pyrroline-2-carboxylate => NAD + L-Proline | cytosol | 1.5.1.49, 1.5.1.1 | KDHFCO_06010 | -
L-proline:NADP+ 2-oxidoreductase | 2 H+ + NADPH + 1-Pyrroline-2-carboxylate => NADP + L-Proline | cytosol | 1.5.1.49, 1.5.1.1 | KDHFCO_06010 | -
L-2-Aminoadipate:2-oxoglutarate aminotransferase | 2-Oxoglutarate + L-2-Aminoadipate <=> L-Glutamate + 2-Oxoadipate | cytosol | 2.6.1.39 | KDHFCO_00365 or KDHFCO_10455 | -
L-Pipecolate:NAD+ 2-oxidoreductase | NAD + L-Pipecolate => 2 H+ + NADH + delta1-Piperideine-2-carboxylate | cytosol | 1.5.1.49, 1.5.1.1 | KDHFCO_06010 | -
L-Pipecolate:NADP+ 2-oxidoreductase | NADP + L-Pipecolate => 2 H+ + NADPH + delta1-Piperideine-2-carboxylate | cytosol | 1.5.1.49, 1.5.1.1 | KDHFCO_06010 | -

Subsystem: L-lysine degradation II (L-pipecolate pathway)